A KEGG organism pathway
Organism: Candidatus Nitrospira allomarina (Prokaryotes > Bacteria > Nitrospirota > Nitrospira)
Derived from the reference map by orthology, which does not show that the pathway is active here.

## Reaction sequence 1
1) beta-D-Glucose 6-phosphate => D-Glucono-1,5-lactone 6-phosphate. beta-D-Glucose 6-phosphate + NADP+ <=> D-Glucono-1,5-lactone 6-phosphate + NADPH + H+ (R02736, EC 1.1.1.363, 1.1.1.49). Catalysed by glucose-6-phosphate 1-dehydrogenase: zwf (PP769_08390), PP769_11770, zwf (PP769_14340), zwf (PP769_16710). Alternatively: beta-D-Glucose 6-phosphate + NAD+ <=> D-Glucono-1,5-lactone 6-phosphate + NADH + H+ (R10907, EC 1.1.1.363). Catalysed by glucose-6-phosphate 1-dehydrogenase: zwf, PP769_11770.
2) D-Glucono-1,5-lactone 6-phosphate => 6-Phospho-D-gluconate. D-Glucono-1,5-lactone 6-phosphate + H2O <=> 6-Phospho-D-gluconate (R02035, EC 3.1.1.31). Catalysed by 6-phosphogluconolactonase: pgl (PP769_01665).
3) 6-Phospho-D-gluconate => D-Ribulose 5-phosphate. 6-Phospho-D-gluconate + NADP+ <=> D-Ribulose 5-phosphate + CO2 + NADPH + H+ (R01528, EC 1.1.1.44). Catalysed by 6-phosphogluconate dehydrogenase: gnd (PP769_08395), gnd (PP769_13245). Alternatively: 6-Phospho-D-gluconate + NAD+ <=> D-Ribulose 5-phosphate + CO2 + NADH + H+ (R10221, EC 1.1.1.343). Catalysed by 6-phosphogluconate dehydrogenase: gnd.
4) D-Ribulose 5-phosphate <=> D-Xylulose 5-phosphate (R01529, EC 5.1.3.1). Catalysed by ribulose-phosphate 3-epimerase: rpe (PP769_04550).
5) From the product of step 3: D-Ribulose 5-phosphate <=> D-Ribose 5-phosphate. D-Ribose 5-phosphate <=> D-Ribulose 5-phosphate (R01056, EC 5.3.1.6). Catalysed by ribose 5-phosphate isomerase A: rpiA (PP769_05955); ribose 5-phosphate isomerase B: PP769_11160.
6) D-Ribose 5-phosphate + D-Xylulose 5-phosphate <=> Sedoheptulose 7-phosphate + D-Glyceraldehyde 3-phosphate. Sedoheptulose 7-phosphate + D-Glyceraldehyde 3-phosphate <=> D-Ribose 5-phosphate + D-Xylulose 5-phosphate (R01641, EC 2.2.1.1). Catalysed by transketolase: tkt (PP769_08380), PP769_12650, PP769_12655, tkt (PP769_13250).
7) Sedoheptulose 7-phosphate + D-Glyceraldehyde 3-phosphate <=> D-Erythrose 4-phosphate + D-Fructose 6-phosphate (R08575, EC 2.2.1.2). Catalysed by transaldolase: PP769_01475, fsa (PP769_01675); transaldolase / glucose-6-phosphate isomerase: PP769_08385.
8) D-Erythrose 4-phosphate + D-Xylulose 5-phosphate <=> D-Fructose 6-phosphate + D-Glyceraldehyde 3-phosphate. D-Fructose 6-phosphate + D-Glyceraldehyde 3-phosphate <=> D-Erythrose 4-phosphate + D-Xylulose 5-phosphate (R01067, EC 2.2.1.1). Catalysed by transketolase: tkt, PP769_12650, PP769_12655.
9) D-Fructose 6-phosphate <=> alpha-D-Glucose 6-phosphate. alpha-D-Glucose 6-phosphate <=> D-Fructose 6-phosphate (R13199, EC 5.3.1.9). Catalysed by glucose-6-phosphate isomerase: pgi (PP769_13175); transaldolase / glucose-6-phosphate isomerase: PP769_08385.
10) alpha-D-Glucose 6-phosphate <=> beta-D-Glucose 6-phosphate (R02739, EC 5.3.1.9). Catalysed by glucose-6-phosphate isomerase: pgi; transaldolase / glucose-6-phosphate isomerase: PP769_08385.

## Reaction sequence 2
1) alpha-D-Glucose => alpha-D-Glucose 6-phosphate. ATP + alpha-D-Glucose <=> ADP + alpha-D-Glucose 6-phosphate (R01786, EC 2.7.1.2). Catalysed by glucokinase: glk (PP769_05960). Alternatively: Polyphosphate + alpha-D-Glucose <=> Polyphosphate + alpha-D-Glucose 6-phosphate (R02189, EC 2.7.1.63). Catalysed by polyphosphate glucokinase: PP769_00825.
2) alpha-D-Glucose 6-phosphate <=> D-Fructose 6-phosphate. Reaction R13199 (pgi, PP769_08385), as in step 9 of reaction sequence 1.
3) D-Fructose 6-phosphate => D-Fructose 1,6-bisphosphate. ATP + D-Fructose 6-phosphate <=> ADP + D-Fructose 1,6-bisphosphate (R00756, EC 2.7.1.11). Catalysed by ATP-dependent phosphofructokinase / diphosphate-dependent phosphofructokinase: pfp (PP769_09625).
4) D-Fructose 1,6-bisphosphate <=> Glycerone phosphate + D-Glyceraldehyde 3-phosphate (R01068, EC 4.1.2.13). Catalysed by fructose-bisphosphate aldolase, class I: PP769_13035.
5) Glycerone phosphate <=> D-Glyceraldehyde 3-phosphate. D-Glyceraldehyde 3-phosphate <=> Glycerone phosphate (R01015, EC 5.3.1.1). Catalysed by triosephosphate isomerase (TIM): tpiA (PP769_07740).
6) D-Glyceraldehyde 3-phosphate <=> 3-Phospho-D-glyceroyl phosphate. D-Glyceraldehyde 3-phosphate + Orthophosphate + NAD+ <=> 3-Phospho-D-glyceroyl phosphate + NADH + H+ (R01061, EC 1.2.1.12). Catalysed by glyceraldehyde 3-phosphate dehydrogenase (phosphorylating): gap (PP769_07750).
7) 3-Phospho-D-glyceroyl phosphate <=> 3-Phospho-D-glycerate. ATP + 3-Phospho-D-glycerate <=> ADP + 3-Phospho-D-glyceroyl phosphate (R01512, EC 2.7.2.3). Catalysed by phosphoglycerate kinase: PP769_07745.
8) 3-Phospho-D-glycerate <=> 2-Phospho-D-glycerate. 2-Phospho-D-glycerate <=> 3-Phospho-D-glycerate (R01518, EC 5.4.2.11, 5.4.2.12). Catalysed by 2,3-bisphosphoglycerate-dependent phosphoglycerate mutase: PP769_00355, PP769_03765; 2,3-bisphosphoglycerate-independent phosphoglycerate mutase: PP769_01195.
9) 2-Phospho-D-glycerate <=> Phosphoenolpyruvate. 2-Phospho-D-glycerate <=> Phosphoenolpyruvate + H2O (R00658, EC 4.2.1.11). Catalysed by enolase 1/2/3: eno (PP769_14950).
10) Phosphoenolpyruvate => Pyruvate. ATP + Pyruvate <=> ADP + Phosphoenolpyruvate (R00200, EC 2.7.1.40). Catalysed by pyruvate kinase: pyk (PP769_05120), pyk (PP769_08045).

## Reaction sequence 3 (genes listed for only part of it)
1) Oxaloacetate + Propanoyl-CoA <=> 2-Methylcitrate. 2-Methylcitrate + CoA <=> Propanoyl-CoA + Oxaloacetate + H2O (R00931, EC 2.3.3.5). Catalysed by 2-methylcitrate synthase: PP769_17875.
2) 2-Methylcitrate => 2-Methyl-trans-aconitate. Reaction R11263. No gene is listed for this step.
3) 2-Methyl-trans-aconitate => (Z)-But-2-ene-1,2,3-tricarboxylate. Reaction R11264. No gene is listed for this step.
- Alternative to steps 2-3: 2-Methylcitrate => (Z)-But-2-ene-1,2,3-tricarboxylate. 2-Methylcitrate <=> (Z)-But-2-ene-1,2,3-tricarboxylate + H2O (R04424, EC 4.2.1.79). Catalysed by 2-methylcitrate dehydratase: PP769_13870.
4) (Z)-But-2-ene-1,2,3-tricarboxylate <=> (2S,3R)-3-Hydroxybutane-1,2,3-tricarboxylate. (2S,3R)-3-Hydroxybutane-1,2,3-tricarboxylate <=> (Z)-But-2-ene-1,2,3-tricarboxylate + H2O (R04425, EC 4.2.1.99). Catalysed by aconitate hydratase A / 2-methylisocitrate dehydratase: PP769_02530.
5) (2S,3R)-3-Hydroxybutane-1,2,3-tricarboxylate <=> Succinate. (2S,3R)-3-Hydroxybutane-1,2,3-tricarboxylate <=> Pyruvate + Succinate (R00409, EC 4.1.3.30). Catalysed by methylisocitrate lyase: prpB (PP769_13875).
6) Succinate <=> Fumarate. Quinone + Succinate <=> Hydroquinone + Fumarate (R02164, EC 1.3.5.1). Catalysed by succinate dehydrogenase flavoprotein subunit: PP769_17880; succinate dehydrogenase iron-sulfur subunit: sdhB (PP769_17885); succinate dehydrogenase cytochrome b subunit: PP769_17890.
7) Fumarate <=> (S)-Malate. (S)-Malate <=> Fumarate + H2O (R01082, EC 4.2.1.2). Catalysed by fumarate hydratase, class I: PP769_17345; fumarate hydratase, class II: fumC (PP769_01615).
8) (S)-Malate <=> Oxaloacetate. (S)-Malate + NAD+ <=> Oxaloacetate + NADH + H+ (R00342, EC 1.1.1.37). Catalysed by malate dehydrogenase: mdh (PP769_01365).

## Reaction sequence 4
1) Glycine + Lipoylprotein <=> [Protein]-S8-aminomethyldihydrolipoyllysine + CO2 (R03425, EC 1.4.4.2). Catalysed by glycine cleavage system P protein (glycine dehydrogenase): gcvP (PP769_03155).
2) [Protein]-S8-aminomethyldihydrolipoyllysine + Tetrahydrofolate <=> Dihydrolipoylprotein + 5,10-Methylenetetrahydrofolate + Ammonia (R04125, EC 2.1.2.10). Catalysed by glycine cleavage system T protein (aminomethyltransferase): gcvT (PP769_03210).
3) Dihydrolipoylprotein => Lipoylprotein. Dihydrolipoylprotein + NAD+ <=> Lipoylprotein + NADH + H+ (R03815, EC 1.8.1.4). Catalysed by dihydrolipoyl dehydrogenase: lpdA (PP769_15565).
4) From the substrate of step 2: Glycine + Tetrahydrofolate => Ammonia + 5,10-Methylenetetrahydrofolate. Glycine + Tetrahydrofolate + NAD+ <=> 5,10-Methylenetetrahydrofolate + Ammonia + CO2 + NADH + H+ (R01221, EC 1.4.1.27). Catalysed by glycine cleavage system P protein (glycine dehydrogenase): gcvP; dihydrolipoyl dehydrogenase: lpdA; glycine cleavage system T protein (aminomethyltransferase): gcvT; glycine cleavage system H protein: gcvH (PP769_15570).

## Reaction sequence 5
1) 3-Phospho-D-glycerate => 3-Phosphonooxypyruvate. 3-Phospho-D-glycerate + NAD+ <=> 3-Phosphonooxypyruvate + NADH + H+ (R01513, EC 1.1.1.95). Catalysed by D-3-phosphoglycerate dehydrogenase / 2-oxoglutarate reductase: serA (PP769_06150).
2) 3-Phosphonooxypyruvate => O-Phospho-L-serine. O-Phospho-L-serine + 2-Oxoglutarate <=> 3-Phosphonooxypyruvate + L-Glutamate (R04173, EC 2.6.1.52). Catalysed by phosphoserine aminotransferase: serC (PP769_06145).
3) O-Phospho-L-serine => L-Serine. O-Phospho-L-serine + H2O <=> L-Serine + Orthophosphate (R00582, EC 3.1.3.3). Catalysed by phosphoserine / homoserine phosphotransferase: thrH (PP769_02645).

## Reaction sequence 6
1) Oxaloacetate + Acetyl-CoA <=> Citrate. Citrate + CoA <=> Acetyl-CoA + H2O + Oxaloacetate (R00351, EC 2.3.3.1, 2.3.3.5). Catalysed by citrate synthase: PP769_13880, PP769_17875.
2) Citrate => Isocitrate. Citrate <=> cis-Aconitate + H2O (R01325, EC 4.2.1.3). Catalysed by aconitate hydratase: PP769_02530. Then: Isocitrate <=> cis-Aconitate + H2O (R01900, EC 4.2.1.3). Catalysed by aconitate hydratase: PP769_02530. Alternatively: Citrate <=> Isocitrate (R01324, EC 4.2.1.3). Catalysed by aconitate hydratase: PP769_02530.
3) Isocitrate => 2-Oxoglutarate. Isocitrate + NADP+ <=> Oxalosuccinate + NADPH + H+ (R01899, EC 1.1.1.42). Catalysed by isocitrate dehydrogenase: PP769_02550. Then: Oxalosuccinate <=> 2-Oxoglutarate + CO2 (R00268, EC 1.1.1.42). Catalysed by isocitrate dehydrogenase: PP769_02550. Alternatively: Isocitrate + NADP+ <=> 2-Oxoglutarate + CO2 + NADPH + H+ (R00267, EC 1.1.1.42). Catalysed by isocitrate dehydrogenase: PP769_02550.

## Reaction sequence 7
1) L-Serine => O-Acetyl-L-serine. L-Serine + Acetyl-CoA <=> O-Acetyl-L-serine + CoA (R00586, EC 2.3.1.30). Catalysed by serine O-acetyltransferase: cysE (PP769_13030).
2) O-Acetyl-L-serine + Hydrogen sulfide => L-Cysteine. O-Acetyl-L-serine + Hydrogen sulfide <=> L-Cysteine + Acetate (R00897, EC 2.5.1.47). Catalysed by cysteine synthase: cysK (PP769_15655).

## Reaction sequence 8 (genes listed for only part of it)
1) CO2 + D-Ribulose 1,5-bisphosphate => 3-Phospho-D-glycerate. Reaction R00024. No gene is listed for this step.
2) 3-Phospho-D-glycerate <=> 3-Phospho-D-glyceroyl phosphate. Reaction R01512 (PP769_07745), as in step 7 of reaction sequence 2.
3) 3-Phospho-D-glyceroyl phosphate <=> D-Glyceraldehyde 3-phosphate. Reaction R01061 (gap), as in step 6 of reaction sequence 2.
4) D-Glyceraldehyde 3-phosphate <=> Glycerone phosphate. Reaction R01015 (tpiA), as in step 5 of reaction sequence 2.
5) D-Glyceraldehyde 3-phosphate + Glycerone phosphate <=> D-Fructose 1,6-bisphosphate. Reaction R01068 (PP769_13035), as in step 4 of reaction sequence 2.
6) D-Fructose 1,6-bisphosphate => D-Fructose 6-phosphate. D-Fructose 1,6-bisphosphate + H2O <=> D-Fructose 6-phosphate + Orthophosphate (R00762, EC 3.1.3.11). Catalysed by fructose-1,6-bisphosphatase I: fbp (PP769_13010).
7) D-Fructose 6-phosphate + D-Glyceraldehyde 3-phosphate <=> D-Erythrose 4-phosphate + D-Xylulose 5-phosphate. Reaction R01067 (tkt, PP769_12650, PP769_12655), as in step 8 of reaction sequence 1.
8) D-Erythrose 4-phosphate + Glycerone phosphate => Sedoheptulose 1,7-bisphosphate. Sedoheptulose 1,7-bisphosphate <=> Glycerone phosphate + D-Erythrose 4-phosphate (R01829, EC 4.1.2.13). Catalysed by fructose-bisphosphate aldolase, class I: PP769_13035.
9) From the product of step 7: D-Erythrose 4-phosphate + D-Fructose 6-phosphate <=> Sedoheptulose 7-phosphate + D-Glyceraldehyde 3-phosphate. Reaction R08575 (PP769_01475, fsa, PP769_08385), as in step 7 of reaction sequence 1.
10) From the product of step 8: Sedoheptulose 1,7-bisphosphate => Sedoheptulose 7-phosphate. Reaction R01845. No gene is listed for this step.
11) Sedoheptulose 7-phosphate + D-Glyceraldehyde 3-phosphate <=> D-Ribose 5-phosphate + D-Xylulose 5-phosphate. Reaction R01641 (tkt, PP769_12650, PP769_12655), as in step 6 of reaction sequence 1.
12) D-Ribose 5-phosphate <=> D-Ribulose 5-phosphate. Reaction R01056 (rpiA, PP769_11160), as in step 5 of reaction sequence 1.
13) From the product of step 11: D-Xylulose 5-phosphate <=> D-Ribulose 5-phosphate. Reaction R01529 (rpe), as in step 4 of reaction sequence 1.
14) D-Ribulose 5-phosphate => D-Ribulose 1,5-bisphosphate. Reaction R01523. No gene is listed for this step.

## Reaction sequence 9 (genes listed for only part of it)
1) Acetyl-CoA <=> Pyruvate. 2 Reduced ferredoxin + Acetyl-CoA + CO2 + 2 H+ <=> 2 Oxidized ferredoxin + Pyruvate + CoA (R01196, EC 1.2.7.1). Catalysed by pyruvate ferredoxin oxidoreductase alpha subunit: PP769_02325, PP769_02605, porA (PP769_09420); pyruvate ferredoxin oxidoreductase beta subunit: PP769_02320, PP769_02625, PP769_09425; pyruvate ferredoxin oxidoreductase delta subunit: PP769_02310; pyruvate ferredoxin oxidoreductase gamma subunit: PP769_02315, PP769_02620, PP769_09415.
2) Pyruvate => Phosphoenolpyruvate. ATP + Pyruvate + H2O <=> AMP + Phosphoenolpyruvate + Orthophosphate (R00199, EC 2.7.9.2). Catalysed by pyruvate, water dikinase: ppsA (PP769_09810). Alternatively: ATP + Pyruvate + Orthophosphate <=> AMP + Phosphoenolpyruvate + Diphosphate (R00206, EC 2.7.9.1). Catalysed by pyruvate, orthophosphate dikinase: ppdK (PP769_18175).
3) Phosphoenolpyruvate => Oxaloacetate. Reaction R00345. No gene is listed for this step.
- Alternative to steps 2-3: Pyruvate => Oxaloacetate. ATP + Pyruvate + HCO3- <=> ADP + Orthophosphate + Oxaloacetate (R00344, EC 6.4.1.1). Catalysed by pyruvate carboxylase subunit A: PP769_14155; pyruvate carboxylase subunit B: oadA (PP769_14150).
4) Oxaloacetate <=> (S)-Malate. Reaction R00342 (mdh), as in step 8 of reaction sequence 3.
5) (S)-Malate <=> Fumarate. Reaction R01082 (PP769_17345, fumC), as in step 7 of reaction sequence 3.
6) Fumarate <=> Succinate. Reaction R02164 (PP769_17880, sdhB, PP769_17890), as in step 6 of reaction sequence 3.
7) Succinate <=> Succinyl-CoA. ATP + Succinate + CoA <=> ADP + Orthophosphate + Succinyl-CoA (R00405, EC 6.2.1.5). Catalysed by succinyl-CoA synthetase alpha subunit: sucD (PP769_02510); succinyl-CoA synthetase beta subunit: sucC (PP769_02515).
8) Succinyl-CoA <=> 2-Oxoglutarate. Reaction R01197. No gene is listed for this step.
9) 2-Oxoglutarate <=> Isocitrate. Reaction R00267 (PP769_02550), as in step 3 of reaction sequence 6.
10) Isocitrate => cis-Aconitate. Reaction R01900 (PP769_02530), as in step 2 of reaction sequence 6.
11) cis-Aconitate => Citrate. Reaction R01325 (PP769_02530), as in step 2 of reaction sequence 6.
12) Citrate => (3S)-Citryl-CoA. Reaction R01322. No gene is listed for this step.
13) (3S)-Citryl-CoA => Oxaloacetate + Acetyl-CoA. Reaction R00354. No gene is listed for this step.
- Alternative to steps 12-13: Citrate <=> Acetyl-CoA. ATP + Citrate + CoA <=> ADP + Orthophosphate + Acetyl-CoA + Oxaloacetate (R00352, EC 2.3.3.8). Catalysed by ATP-citrate lyase alpha-subunit: PP769_02535; ATP-citrate lyase beta-subunit: PP769_02540.

## Reaction sequence 10 (genes listed for only part of it)
1) CO2 <=> CO. Reaction R07157. No gene is listed for this step.
2) From the substrate of step 1: CO2 => Formate. Formate + NADP+ <=> CO2 + NADPH + H+ (R00134, EC 1.17.1.10). Catalysed by formate dehydrogenase (NADP+) alpha subunit: PP769_05445, nuoG (PP769_08770).
3) Formate + Tetrahydrofolate => 10-Formyltetrahydrofolate. Tetrahydrofolate + Formate + ATP <=> ADP + Orthophosphate + 10-Formyltetrahydrofolate (R00943, EC 6.3.4.3). Catalysed by formate--tetrahydrofolate ligase: PP769_07345.
4) 10-Formyltetrahydrofolate => 5,10-Methenyltetrahydrofolate. 5,10-Methenyltetrahydrofolate + H2O <=> 10-Formyltetrahydrofolate + H+ (R01655, EC 3.5.4.9). Catalysed by methylenetetrahydrofolate dehydrogenase (NADP+) / methenyltetrahydrofolate cyclohydrolase: folD (PP769_06805).
5) 5,10-Methenyltetrahydrofolate => 5,10-Methylenetetrahydrofolate. 5,10-Methylenetetrahydrofolate + NADP+ <=> 5,10-Methenyltetrahydrofolate + NADPH (R01220, EC 1.5.1.5). Catalysed by methylenetetrahydrofolate dehydrogenase (NADP+) / methenyltetrahydrofolate cyclohydrolase: folD.
6) 5,10-Methylenetetrahydrofolate => 5-Methyltetrahydrofolate. 5-Methyltetrahydrofolate + NAD+ <=> 5,10-Methylenetetrahydrofolate + NADH + H+ (R07168, EC 1.5.1.54). Catalysed by methylenetetrahydrofolate reductase (NADH): metF (PP769_13385).
7) CO + 5-Methyltetrahydrofolate => Tetrahydrofolate + Acetyl-CoA. Reaction R02289 then R08433 or R10243. No gene is listed for this step.

## Further reactions
- Acetyl-CoA => Malonyl-CoA. ATP + Acetyl-CoA + HCO3- <=> ADP + Orthophosphate + Malonyl-CoA (R00742, EC 6.4.1.2). Catalysed by acetyl-CoA carboxylase, biotin carboxylase subunit: accC (PP769_17170); acetyl-CoA carboxylase carboxyl transferase subunit alpha: PP769_19160; acetyl-CoA carboxylase carboxyl transferase subunit beta: accD (PP769_12235); acetyl-CoA carboxylase biotin carboxyl carrier protein: accB (PP769_17175).
- (R)-Methylmalonyl-CoA <=> Succinyl-CoA (R00833, EC 5.4.99.2). Catalysed by methylmalonyl-CoA mutase, N-terminal domain: PP769_13810.
- Acetoacetyl-CoA <=> Acetyl-CoA. 2 Acetyl-CoA <=> CoA + Acetoacetyl-CoA (R00238, EC 2.3.1.9). Catalysed by acetyl-CoA C-acetyltransferase: PP769_13795, PP769_13820.
- Hydrogen peroxide => Oxygen. 2 Hydrogen peroxide <=> Oxygen + 2 H2O (R00009, EC 1.11.1.6). Catalysed by catalase: PP769_11555.
- Glycine => L-Serine. 5,10-Methylenetetrahydrofolate + Glycine + H2O <=> Tetrahydrofolate + L-Serine (R00945, EC 2.1.2.1). Catalysed by glycine hydroxymethyltransferase: PP769_10600.
- D-Glycerate => 2-Phospho-D-glycerate. D-Glycerate + ATP <=> 2-Phospho-D-glycerate + ADP (R08572, EC 2.7.1.165). Catalysed by glycerate 2-kinase: PP769_01690.
- (S)-Malate <=> Pyruvate. (S)-Malate + NAD+ <=> Pyruvate + CO2 + NADH + H+ (R00214, EC 1.1.1.38). Catalysed by malate dehydrogenase (oxaloacetate-decarboxylating): PP769_09170.
- Acetate <=> Acetyl phosphate. ATP + Acetate <=> ADP + Acetyl phosphate (R00315, EC 2.7.2.1). Catalysed by acetate kinase: PP769_00995.
- Acetate => Acetyl-CoA. ATP + Acetate + CoA <=> AMP + Diphosphate + Acetyl-CoA (R00235, EC 6.2.1.1). Catalysed by acetyl-CoA synthetase: acs (PP769_14760).
- 2-Oxoglutarate <=> L-Glutamate. L-Glutamate + NADP+ + H2O <=> 2-Oxoglutarate + Ammonia + NADPH + H+ (R00248, EC 1.4.1.3). Catalysed by glutamate dehydrogenase (NAD(P)+): PP769_13040.
- Pyruvate => Acetyl-CoA. Pyruvate + CoA + NAD+ <=> Acetyl-CoA + CO2 + NADH + H+ (R00209, EC 1.2.1.104). Catalysed by pyruvate dehydrogenase E1 component subunit alpha: pdhA (PP769_18925); pyruvate dehydrogenase E1 component subunit beta: PP769_18920; dihydrolipoyl dehydrogenase: lpdA; pyruvate dehydrogenase E2 component (dihydrolipoyllysine-residue acetyltransferase): PP769_18915.
- (S)-3-Hydroxybutanoyl-CoA <=> Acetoacetyl-CoA. (S)-3-Hydroxybutanoyl-CoA + NADP+ <=> Acetoacetyl-CoA + NADPH + H+ (R01976, EC 1.1.1.157). Catalysed by 3-hydroxybutyryl-CoA dehydrogenase: PP769_13815.
- 2-Oxoglutarate => Succinyl-CoA. 2-Oxoglutarate + CoA + NAD+ <=> Succinyl-CoA + CO2 + NADH + H+ (R08549, EC 1.2.1.105). Catalysed by dihydrolipoyl dehydrogenase: lpdA.
- alpha-D-Glucose 6-phosphate <=> beta-D-Fructose 6-phosphate (R02740, EC 5.3.1.9). Catalysed by glucose-6-phosphate isomerase: pgi; transaldolase / glucose-6-phosphate isomerase: PP769_08385.
- D-Gluconic acid => 6-Phospho-D-gluconate. ATP + D-Gluconic acid <=> ADP + 6-Phospho-D-gluconate (R01737, EC 2.7.1.12). Catalysed by gluconokinase: PP769_19110.
- Formaldehyde => Formate. Formaldehyde + NAD+ + H2O <=> Formate + NADH + H+ (R00604, EC 1.2.1.46). Catalysed by glutathione-independent formaldehyde dehydrogenase: PP769_19100.
- D-Glucono-1,5-lactone => D-Gluconic acid. D-Glucono-1,5-lactone + H2O <=> D-Gluconic acid (R01519, EC 3.1.1.17). Catalysed by gluconolactonase: PP769_11155.

The pathway described above: Carbon metabolism - Candidatus Nitrospira allomarina
KEGG pathway nall01200
Class: Pathway map

Carbon metabolism is the most basic aspect of life. This map presents an overall view of central carbon metabolism, where the number of carbons is shown for each compound denoted by a circle, excluding a cofactor (CoA, CoM, THF, or THMPT) that is replaced by an asterisk. The map contains carbon utilization pathways of glycolysis (map00010), pentose phosphate pathway (map00030), and citrate cycle (map00020), and six known carbon fixation pathways (map00710 and map00720) as well as some pathways of methane metabolism (map00680). The six carbon fixation pathways are: (1) reductive pentose phosphate cycle (Calvin cycle) in plants and cyanobacteria that perform oxygenic photosynthesis, (2) reductive citrate cycle in photosynthetic green sulfur bacteria and some chemolithoautotrophs, (3) 3-hydroxypropionate bi-cycle in photosynthetic green nonsulfur bacteria, two variants of 4-hydroxybutyrate pathways in Crenarchaeota called (4) hydroxypropionate-hydroxybutyrate cycle and (5) dicarboxylate-hydroxybutyrate cycle, and (6) reductive acetyl-CoA pathway in methanogenic bacteria.

## Modules complete in this genome
- Serine biosynthesis, glycerate-3P => serine (M00020)
- Cysteine biosynthesis, serine => cysteine (M00021)
- Citrate cycle, first carbon oxidation, oxaloacetate => 2-oxoglutarate (M00010)
- Glycolysis, core module involving three-carbon compounds (M00002)
- Pentose phosphate pathway (Pentose phosphate cycle) (M00004)
- Pentose phosphate pathway, oxidative phase, glucose-6P => ribulose-5P (M00006)
- Glycolysis (Embden-Meyerhof pathway), glucose => pyruvate (M00001)
- Pentose phosphate pathway, non-oxidative phase, fructose-6P => ribose-5P (M00007)
- Glycine cleavage system (M00621)
- Pyruvate oxidation, pyruvate => acetyl-CoA (M00307)
- Methylcitrate cycle (M00982)
